KBase model GCF_000025405.2: Alanine, aspartate and glutamate metabolism
Organism: Pantoea ananatis LMG 20103
17 reactions and 21 genes.
The model file names no subsystems; reactions are grouped by the subsystem or pathway that their identifiers have in BiGG, VMH, KEGG or MetaCyc, so a group may be only a fragment of its pathway.

1. L-Aspartic acid:oxygen oxidoreductase (deaminating), EC 1.4.3.16, 1.4.3.2
   H2O + O2 + L-Aspartate → NH3 + H2O2 + Oxaloacetate  (cytosol)
   Genes: PANA_RS14725
   KEGG R00357

2. L-Aspartate:2-oxoglutarate aminotransferase, EC 2.6.1.1
   2-Oxoglutarate + L-Aspartate ⇌ L-Glutamate + Oxaloacetate  (cytosol)
   Genes: PANA_RS19340 and PANA_RS01170 and PANA_RS13585 and PANA_RS07000
   KEGG R00355

3. L-glutamine:D-fructose-6-phosphate isomerase (deaminating), EC 2.6.1.16
   L-Glutamine + D-fructose-6-phosphate ⇌ L-Glutamate + D-Glucosamine phosphate  (cytosol)
   Genes: PANA_RS00145
   KEGG R00768

4. (S)-1-pyrroline-5-carboxylate:NAD+ oxidoreductase, EC 1.5.1.12
   2 H2O + NAD + 1-Pyrroline-5-carboxylate ⇌ NADH + L-Glutamate + H+  (cytosol)
   Genes: PANA_RS11445
   KEGG R00707

5. L-Glutamate:NAD+ oxidoreductase (deaminating), EC 1.4.1.2, 1.4.1.3, 1.4.1.4
   H2O + NAD + L-Glutamate ⇌ NADH + NH3 + 2-Oxoglutarate + H+  (cytosol)
   Genes: PANA_RS20155
   KEGG R00243

6. 4-Aminobutanoate:2-oxoglutarate aminotransferase, EC 2.6.1.19
   2-Oxoglutarate + GABA ⇌ L-Glutamate + 4-Oxobutanoate  (cytosol)
   Genes: PANA_RS13420 and PANA_RS12200
   KEGG R01648

7. L-Glutamate:ammonia ligase (ADP-forming), EC 6.3.1.2
   ATP + NH3 + L-Glutamate → ADP + Phosphate + L-Glutamine + H+  (cytosol)
   Genes: PANA_RS20050
   KEGG R00253

8. L-aspartate:L-glutamine amido-ligase (AMP-forming), EC 6.3.5.4
   H2O + ATP + L-Aspartate + L-Glutamine → PPi + AMP + L-Glutamate + 2 H+ + L-Asparagine  (cytosol)
   Genes: PANA_RS05880
   KEGG R00578

9. L-Glutamate:NADP+ oxidoreductase (deaminating), EC 1.4.1.3, 1.4.1.4
   H2O + NADP + L-Glutamate ⇌ NADPH + NH3 + 2-Oxoglutarate + H+  (cytosol)
   Genes: PANA_RS20155
   KEGG R00248

10. L-Glutamate:NADP+ oxidoreductase (transaminating), EC 1.4.1.13
   NADP + 2 L-Glutamate ⇌ NADPH + 2-Oxoglutarate + L-Glutamine + H+  (cytosol)
   Genes: PANA_RS02185
   KEGG R00114

11. L-Glutamine amidohydrolase, EC 3.5.1.2, 3.5.1.38, 6.3.5.4
   H2O + L-Glutamine → NH3 + L-Glutamate  (cytosol)
   Genes: PANA_RS21100
   KEGG R00256

12. Succinate-semialdehyde:NADP+ oxidoreductase, EC 1.2.1.16, 1.2.1.79
   H2O + NADP + 4-Oxobutanoate → NADPH + Succinate + 2 H+  (cytosol)
   Genes: PANA_RS07195 and PANA_RS21260 and PANA_RS12260
   KEGG R00714

13. Succinate-semialdehyde:NAD+ oxidoreductase, EC 1.2.1.16, 1.2.1.24
   H2O + NAD + 4-Oxobutanoate → NADH + Succinate + 2 H+  (cytosol)
   Genes: PANA_RS07195 and PANA_RS21260
   KEGG R00713

14. L-Alanine:glyoxylate aminotransferase, EC 2.6.1.44
   L-Alanine + Glyoxalate ⇌ Pyruvate + Glycine  (cytosol)
   Genes: PANA_RS04460
   KEGG R00369

15. L-Citrulline:L-aspartate ligase (AMP-forming), EC 6.3.4.5
   ATP + L-Aspartate + Citrulline ⇌ PPi + AMP + 2 H+ + L-Argininosuccinate  (cytosol)
   Genes: PANA_RS19535
   KEGG R01954

16. 2-(Nomega-L-arginino)succinate arginine-lyase (fumarate-forming), EC 4.3.2.1
   L-Argininosuccinate ⇌ L-Arginine + Fumarate  (cytosol)
   Genes: PANA_RS19530
   KEGG R01086

17. L-Aspartate ammonia-lyase, EC 3.5.1.38, 4.3.1.1
   L-Aspartate ⇌ NH3 + Fumarate  (cytosol)
   Genes: PANA_RS02085
   KEGG R00490

Genes: PANA_RS07195, PANA_RS21260, PANA_RS12260, PANA_RS14725, PANA_RS05880, PANA_RS19530, PANA_RS04460, PANA_RS00145, PANA_RS11445, PANA_RS20155, PANA_RS13420, PANA_RS12200, PANA_RS20050, PANA_RS21100, PANA_RS19340, PANA_RS01170, PANA_RS13585, PANA_RS07000, PANA_RS19535, PANA_RS02185, PANA_RS02085